Nitrogen metabolism in Vibrio vulnificus YJ016
Subsystem of Vibrio vulnificus YJ016 (ModelSEED/ProjectNotebooks), a genome-scale metabolic model of Vibrio vulnificus YJ016. It holds 5 reactions and 8 genes.
The model file names no subsystems; reactions are grouped by the subsystem or pathway that their identifiers have in BiGG, VMH, KEGG or MetaCyc, so a group may be only a fragment of its pathway.

reaction | equation | compartment | EC | gene rule | PMID
Carbonic acid hydro-lyase | H+ + H2CO3 ⇌ H2O + CO2 | cytosol | 4.2.1.1 | peg_5275 or peg_5615 | -
carbamate hydro-lyase | 2 H+ + Carbamate ⇌ CO2 + NH3 | cytosol | 3.5.1.110, 4.2.1.104 | none (spontaneous) | -
ammonia:ferricytochrome-c oxidoreductase | 2 H2O + NH3 + 6 Cytochrome c3+ ⇌ Nitrite + 8 H+ + 6 Cytochrome c2+ | cytosol | 1.7.2.2 | peg_1318 | -
ammonium-hydroxide:NADP+ oxidoreductase | Nitrite + 5 H+ + 3 NADH → 2 H2O + NH3 + 3 NAD | cytosol | 1.6.6.-, 1.7.1.15, 1.7.1.4 | peg_4253 or peg_4275 or peg_4254 or peg_4283 or peg_4274 | -
ammonium-hydroxide:NAD(P)+ oxidoreductase | Nitrite + 5 H+ + 3 NADPH → 2 H2O + NH3 + 3 NADP | cytosol | 1.7.1.4 | peg_4253 or peg_4275 or peg_4254 or peg_4274 | -

Genes: peg_4253, peg_4275, peg_4254, peg_4283, peg_4274, peg_5275, peg_5615, peg_1318